AGORA2 Streptococcus parauberis KRS 02083: Geraniol degradation
Organism: Streptococcus parauberis KRS 02083
3 reactions and 6 genes.

1. geranial:NAD+ oxidoreductase (GRNLOR)
   Water + Nicotinamide adenine dinucleotide + trans-Citral <=> Geranic acid + 2 proton + Nicotinamide adenine dinucleotide - reduced  (cytosol)
   Genes: WP_003108427.1 or SPJ1_RS06200

2. 3-hydroxy-5-methylhex-4-enoyl-CoA:NAD+ oxidoreductase (HMHOR)
   3-Hydroxy-5-methylhex-4-enoyl-CoA + Nicotinamide adenine dinucleotide <=> 5-Methyl-3-oxo-4-hexenoyl-CoA + proton + Nicotinamide adenine dinucleotide - reduced  (cytosol)
   Genes: SPJ1_RS10030 or SPJ1_RS10045

3. 3-hydroxy-3-(4-methylpent-3-en-1-yl)glutaryl-CoA acetate-lyase (HMPGCOAAL)
   3-Hydroxy-3-(4-methylpent-3-en-1-yl)glutaryl-CoA <=> 7-Methyl-3-oxo-6-octenoyl-CoA + Acetate  (cytosol)
   Genes: SPJ1_RS07365 or WP_004347275.1

Genes: WP_003108427.1, SPJ1_RS06200, SPJ1_RS10030, SPJ1_RS10045, SPJ1_RS07365, WP_004347275.1